A KEGG organism pathway
Organism: Stenotrophomonas forensis (Prokaryotes > Bacteria > other Gammaproteobacteria > Stenotrophomonas)
Projected from a reference pathway through KEGG orthologs, so not all of it need apply to this organism.
Only part of this genome's gene assignments is listed here.

Reaction sequence 1 (genes listed for only part of it)
1. L-Glutamate => L-Glutamyl-tRNA(Glu). tRNA(Glu) + L-Glutamate + ATP <=> L-Glutamyl-tRNA(Glu) + Diphosphate + AMP (R05578, EC 6.1.1.17). Catalysed by glutamyl-tRNA synthetase: gltX (K5L94_06765).
2. L-Glutamyl-tRNA(Glu) => (S)-4-Amino-5-oxopentanoate. L-Glutamyl-tRNA(Glu) + NADPH + H+ <=> (S)-4-Amino-5-oxopentanoate + tRNA(Glu) + NADP+ (R04109, EC 1.2.1.70). Catalysed by glutamyl-tRNA reductase: hemA (K5L94_03770).
3. (S)-4-Amino-5-oxopentanoate => 5-Aminolevulinate. 5-Aminolevulinate <=> (S)-4-Amino-5-oxopentanoate (R02272, EC 5.4.3.8). Catalysed by glutamate-1-semialdehyde 2,1-aminomutase: hemL (K5L94_18190).
4. 5-Aminolevulinate => Porphobilinogen. 2 5-Aminolevulinate <=> Porphobilinogen + 2 H2O (R00036, EC 4.2.1.24). Catalysed by porphobilinogen synthase: hemB (K5L94_21115).
5. Porphobilinogen => Hydroxymethylbilane. 4 Porphobilinogen + H2O <=> Hydroxymethylbilane + 4 Ammonia (R00084, EC 2.5.1.61). Catalysed by hydroxymethylbilane synthase: hemC (K5L94_19440).
6. Hydroxymethylbilane => Uroporphyrinogen III. Reaction R03165.
7. Uroporphyrinogen III => Coproporphyrinogen III. Uroporphyrinogen III <=> Coproporphyrinogen III + 4 CO2 (R03197, EC 4.1.1.37). Catalysed by uroporphyrinogen decarboxylase: hemE (K5L94_16895).
8. Coproporphyrinogen III => Protoporphyrinogen IX. Coproporphyrinogen III + Oxygen <=> Protoporphyrinogen IX + 2 CO2 + 2 H2O (R03220, EC 1.3.3.3). Catalysed by coproporphyrinogen III oxidase: hemF (K5L94_21415). Alternatively: Coproporphyrinogen III + 2 S-Adenosyl-L-methionine <=> Protoporphyrinogen IX + 2 CO2 + 2 L-Methionine + 2 5'-Deoxyadenosine (R06895, EC 1.3.98.3). Catalysed by oxygen-independent coproporphyrinogen III oxidase: hemN (K5L94_08470).
9. Protoporphyrinogen IX => Protoporphyrin. Reaction R03222 or R09489 or R12605.
10. Protoporphyrin => Heme. Protoporphyrin + Fe2+ <=> Heme + 2 H+ (R00310, EC 4.98.1.1). Catalysed by protoporphyrin/coproporphyrin ferrochelatase: hemH (K5L94_21685).

Reaction sequence 2 (genes listed for only part of it)
1. GTP => 2,5-Diamino-6-(5-phospho-D-ribosylamino)pyrimidin-4(3H)-one. GTP + 4 H2O <=> Formate + 2,5-Diamino-6-(5-phospho-D-ribosylamino)pyrimidin-4(3H)-one + 2 Orthophosphate (R00425, EC 3.5.4.25). Catalysed by GTP cyclohydrolase II: ribA (K5L94_19630); 3,4-dihydroxy 2-butanone 4-phosphate synthase / GTP cyclohydrolase II: ribB (K5L94_03035).
2. 2,5-Diamino-6-(5-phospho-D-ribosylamino)pyrimidin-4(3H)-one => 5-Amino-6-(5'-phosphoribosylamino)uracil. 2,5-Diamino-6-(5-phospho-D-ribosylamino)pyrimidin-4(3H)-one + H2O <=> 5-Amino-6-(5'-phosphoribosylamino)uracil + Ammonia (R03459, EC 3.5.4.26). Catalysed by diaminohydroxyphosphoribosylaminopyrimidine deaminase / 5-amino-6-(5-phosphoribosylamino)uracil reductase: ribD (K5L94_02970).
3. 5-Amino-6-(5'-phosphoribosylamino)uracil => 5-Amino-6-(5'-phospho-D-ribitylamino)uracil. 5-Amino-6-(5'-phospho-D-ribitylamino)uracil + NADP+ <=> 5-Amino-6-(5'-phosphoribosylamino)uracil + NADPH + H+ (R03458, EC 1.1.1.193). Catalysed by diaminohydroxyphosphoribosylaminopyrimidine deaminase / 5-amino-6-(5-phosphoribosylamino)uracil reductase: ribD.
4. 5-Amino-6-(5'-phospho-D-ribitylamino)uracil => 5-Amino-6-(1-D-ribitylamino)uracil. 5-Amino-6-(5'-phospho-D-ribitylamino)uracil + H2O <=> 5-Amino-6-(1-D-ribitylamino)uracil + Orthophosphate (R07280, EC 3.1.3.104). Catalysed by FMN hydrolase / 5-amino-6-(5-phospho-D-ribitylamino)uracil phosphatase: K5L94_01345.
5. New starting compound: D-Ribulose 5-phosphate => L-3,4-Dihydroxybutan-2-one 4-phosphate. D-Ribulose 5-phosphate <=> L-3,4-Dihydroxybutan-2-one 4-phosphate + Formate (R07281, EC 4.1.99.12). Catalysed by 3,4-dihydroxy 2-butanone 4-phosphate synthase / GTP cyclohydrolase II: ribB.
6. 5-Amino-6-(1-D-ribitylamino)uracil + L-3,4-Dihydroxybutan-2-one 4-phosphate => 6,7-Dimethyl-8-(D-ribityl)lumazine. 5-Amino-6-(1-D-ribitylamino)uracil + L-3,4-Dihydroxybutan-2-one 4-phosphate <=> 6,7-Dimethyl-8-(D-ribityl)lumazine + 2 H2O + Orthophosphate (R04457, EC 2.5.1.78). Catalysed by 6,7-dimethyl-8-ribityllumazine synthase: ribH (K5L94_03040).
7. 6,7-Dimethyl-8-(D-ribityl)lumazine => Riboflavin. Reaction R00066.
8. Riboflavin => FMN. Reaction R00549.
9. FMN => FAD. Reaction R00161.

Reaction sequence 3
1. Pimeloyl-[acyl-carrier protein] => 8-Amino-7-oxononanoate. Pimeloyl-[acyl-carrier protein] + L-Alanine <=> 8-Amino-7-oxononanoate + Acyl-carrier protein + CO2 (R10124, EC 2.3.1.47). Catalysed by 8-amino-7-oxononanoate synthase: bioF (K5L94_20965).
2. New starting compound: Pimeloyl-CoA => 8-Amino-7-oxononanoate. Pimeloyl-CoA + L-Alanine <=> 8-Amino-7-oxononanoate + CoA + CO2 (R03210, EC 2.3.1.47). Catalysed by 8-amino-7-oxononanoate synthase: bioF.
3. 8-Amino-7-oxononanoate => 7,8-Diaminononanoate. S-Adenosyl-L-methionine + 8-Amino-7-oxononanoate <=> S-Adenosyl-4-methylthio-2-oxobutanoate + 7,8-Diaminononanoate (R03231, EC 2.6.1.62). Catalysed by adenosylmethionine---8-amino-7-oxononanoate aminotransferase: bioA (K5L94_17095).
4. 7,8-Diaminononanoate => Dethiobiotin. ATP + 7,8-Diaminononanoate + CO2 <=> ADP + Orthophosphate + Dethiobiotin (R03182, EC 6.3.3.3). Catalysed by dethiobiotin synthetase: bioD (K5L94_02335).
5. Dethiobiotin => Biotin. Dethiobiotin + Sulfur donor + 2 S-Adenosyl-L-methionine + 2 e- + 2 H+ <=> Biotin + 2 L-Methionine + 2 5'-Deoxyadenosine (R01078, EC 2.8.1.6). Catalysed by biotin synthase: bioB (K5L94_20960).

Reaction sequence 4
1. Octanoyl-[acp] => [Lipoyl-carrier protein E2]-N6-octanoyl-L-lysine. Octanoyl-[acp] + Lipoyl-carrier protein E2 <=> [Lipoyl-carrier protein E2]-N6-octanoyl-L-lysine + Acyl-carrier protein (R12427, EC 2.3.1.181). Catalysed by lipoyl(octanoyl) transferase: lipB (K5L94_19010).
2. [Lipoyl-carrier protein E2]-N6-octanoyl-L-lysine => Enzyme N6-(dihydrolipoyl)lysine. [Lipoyl-carrier protein E2]-N6-octanoyl-L-lysine + [Fe-S] cluster scaffold protein carrying a [4Fe-4S]2+ cluster + 2 S-Adenosyl-L-methionine + 2 Reduced [2Fe-2S] ferredoxin + 8 H+ <=> Enzyme N6-(dihydrolipoyl)lysine + [Fe-S] cluster scaffold protein + 2 Hydrogen sulfide + 4 Fe2+ + 2 L-Methionine + 2 5'-Deoxyadenosine + 2 Oxidized [2Fe-2S] ferredoxin (R12423, EC 2.8.1.8). Catalysed by lipoyl synthase: lipA (K5L94_19005).
3. From the substrate of step 1: Octanoyl-[acp] => [Glycine cleavage system H]-N6-octanoyl-L-lysine. Octanoyl-[acp] + Glycine cleavage system H <=> [Glycine cleavage system H]-N6-octanoyl-L-lysine + Acyl-carrier protein (R12428, EC 2.3.1.181). Catalysed by lipoyl(octanoyl) transferase: lipB.
4. [Glycine cleavage system H]-N6-octanoyl-L-lysine => Dihydrolipoylprotein. [Glycine cleavage system H]-N6-octanoyl-L-lysine + [Fe-S] cluster scaffold protein carrying a [4Fe-4S]2+ cluster + 2 S-Adenosyl-L-methionine + 2 Reduced [2Fe-2S] ferredoxin + 8 H+ <=> Dihydrolipoylprotein + [Fe-S] cluster scaffold protein + 2 Hydrogen sulfide + 4 Fe2+ + 2 L-Methionine + 2 5'-Deoxyadenosine + 2 Oxidized [2Fe-2S] ferredoxin (R12424, EC 2.8.1.8). Catalysed by lipoyl synthase: lipA.

Reaction sequence 5 (genes listed for only part of it)
1. IMP => N6-(1,2-Dicarboxyethyl)-AMP. GTP + IMP + L-Aspartate <=> GDP + Orthophosphate + N6-(1,2-Dicarboxyethyl)-AMP (R01135, EC 6.3.4.4). Catalysed by adenylosuccinate synthase: K5L94_16770.
2. N6-(1,2-Dicarboxyethyl)-AMP => AMP. N6-(1,2-Dicarboxyethyl)-AMP <=> Fumarate + AMP (R01083, EC 4.3.2.2). Catalysed by adenylosuccinate lyase: purB (K5L94_14770).
3. AMP => ADP. Reaction R00127 or R00333.
4. ADP => ATP. ATP + NDP <=> ADP + Nucleoside triphosphate (R00331, EC 2.7.4.6). Catalysed by nucleoside-diphosphate kinase: ndk (K5L94_09880).

Reaction sequence 6 (genes listed for only part of it)
1. L-Valine <=> 3-Methyl-2-oxobutanoic acid. Reaction R01214.
2. 3-Methyl-2-oxobutanoic acid => 2-Dehydropantoate. 5,10-Methylenetetrahydrofolate + 3-Methyl-2-oxobutanoic acid + H2O <=> Tetrahydrofolate + 2-Dehydropantoate (R01226, EC 2.1.2.11). Catalysed by 3-methyl-2-oxobutanoate hydroxymethyltransferase: panB (K5L94_09200).
3. 2-Dehydropantoate => (R)-Pantoate. (R)-Pantoate + NADP+ <=> 2-Dehydropantoate + NADPH + H+ (R02472, EC 1.1.1.169). Catalysed by 2-dehydropantoate 2-reductase: panE (K5L94_21240).
4. New starting compound: L-Aspartate => beta-Alanine. Reaction R00489.
5. (R)-Pantoate + beta-Alanine => Pantothenate. ATP + (R)-Pantoate + beta-Alanine <=> AMP + Diphosphate + Pantothenate (R02473, EC 6.3.2.1). Catalysed by pantoate--beta-alanine ligase: panC (K5L94_09205).

Reaction sequence 7 (genes listed for only part of it)
1. Malonyl-[acyl-carrier protein] => Malonyl-[acp] methyl ester. S-Adenosyl-L-methionine + Malonyl-[acyl-carrier protein] <=> S-Adenosyl-L-homocysteine + Malonyl-[acp] methyl ester (R09543, EC 2.1.1.197). Catalysed by malonyl-CoA O-methyltransferase: bioC (K5L94_20980).
2. Malonyl-[acp] methyl ester => 3-Ketoglutaryl-[acp] methyl ester. Malonyl-[acp] methyl ester + Malonyl-[acyl-carrier protein] <=> 3-Ketoglutaryl-[acp] methyl ester + CO2 + Acyl-carrier protein (R10115, EC 2.3.1.179, 2.3.1.41). Catalysed by 3-oxoacyl-[acyl-carrier-protein] synthase I: fabB (K5L94_02275); 3-oxoacyl-[acyl-carrier-protein] synthase II: fabF (K5L94_04650).
3. 3-Ketoglutaryl-[acp] methyl ester => 3-Hydroxyglutaryl-[acp] methyl ester. 3-Ketoglutaryl-[acp] methyl ester + NADPH + H+ <=> 3-Hydroxyglutaryl-[acp] methyl ester + NADP+ (R10116, EC 1.1.1.100). Catalysed by 3-oxoacyl-[acyl-carrier protein] reductase: K5L94_10140.
4. 3-Hydroxyglutaryl-[acp] methyl ester => Enoylglutaryl-[acp] methyl ester. 3-Hydroxyglutaryl-[acp] methyl ester <=> Enoylglutaryl-[acp] methyl ester + H2O (R10117, EC 4.2.1.59). Catalysed by 3-hydroxyacyl-[acyl-carrier-protein] dehydratase: fabZ (K5L94_07005).
5. Enoylglutaryl-[acp] methyl ester => Glutaryl-[acp] methyl ester. Reaction R10118.
6. Glutaryl-[acp] methyl ester => 3-Ketopimeloyl-[acp] methyl ester. Glutaryl-[acp] methyl ester + Malonyl-[acyl-carrier protein] <=> 3-Ketopimeloyl-[acp] methyl ester + CO2 + Acyl-carrier protein (R10119, EC 2.3.1.179, 2.3.1.41). Catalysed by 3-oxoacyl-[acyl-carrier-protein] synthase I: fabB; 3-oxoacyl-[acyl-carrier-protein] synthase II: fabF.
7. 3-Ketopimeloyl-[acp] methyl ester => 3-Hydroxypimeloyl-[acp] methyl ester. 3-Ketopimeloyl-[acp] methyl ester + NADPH + H+ <=> 3-Hydroxypimeloyl-[acp] methyl ester + NADP+ (R10120, EC 1.1.1.100). Catalysed by 3-oxoacyl-[acyl-carrier protein] reductase: K5L94_10140.
8. 3-Hydroxypimeloyl-[acp] methyl ester => Enoylpimeloyl-[acp] methyl ester. 3-Hydroxypimeloyl-[acp] methyl ester <=> Enoylpimeloyl-[acp] methyl ester + H2O (R10121, EC 4.2.1.59). Catalysed by 3-hydroxyacyl-[acyl-carrier-protein] dehydratase: fabZ.
9. Enoylpimeloyl-[acp] methyl ester => Pimeloyl-[acyl-carrier protein] methyl ester. Reaction R10122.
10. Pimeloyl-[acyl-carrier protein] methyl ester => Pimeloyl-[acyl-carrier protein]. Pimeloyl-[acyl-carrier protein] methyl ester + H2O <=> Pimeloyl-[acyl-carrier protein] + Methanol (R09725, EC 3.1.1.85). Catalysed by pimeloyl-[acyl-carrier protein] methyl ester esterase: bioH (K5L94_20970).

Reaction sequence 8 (genes listed for only part of it)
1. Sulfur-carrier protein => Adenylyl-[sulfur-carrier protein]. Reaction R07459.
2. Adenylyl-[sulfur-carrier protein] => Thiocarboxy-[sulfur-carrier protein]. Reaction R07461.
3. New starting compound: L-Tyrosine => Iminoglycine. Reaction R10246.
4. 1-Deoxy-D-xylulose 5-phosphate + Iminoglycine + Thiocarboxy-[sulfur-carrier protein] => 2-[(2R,5Z)-2-Carboxy-4-methylthiazol-5(2H)-ylidene]ethyl phosphate. 1-Deoxy-D-xylulose 5-phosphate + Iminoglycine + Thiocarboxy-[sulfur-carrier protein] <=> 2-[(2R,5Z)-2-Carboxy-4-methylthiazol-5(2H)-ylidene]ethyl phosphate + Sulfur-carrier protein + 2 H2O (R10247, EC 2.8.1.10). Catalysed by thiazole synthase: K5L94_17700.
5. 2-[(2R,5Z)-2-Carboxy-4-methylthiazol-5(2H)-ylidene]ethyl phosphate => 2-(2-Carboxy-4-methylthiazol-5-yl)ethyl phosphate. Reaction R09977.
6. New starting compound: Aminoimidazole ribotide => 4-Amino-2-methyl-5-(phosphooxymethyl)pyrimidine. Aminoimidazole ribotide + S-Adenosyl-L-methionine <=> 4-Amino-2-methyl-5-(phosphooxymethyl)pyrimidine + 5'-Deoxyadenosine + L-Methionine + Formate + CO (R03472, EC 4.1.99.17). Catalysed by phosphomethylpyrimidine synthase: thiC (K5L94_18375).
7. 4-Amino-2-methyl-5-(phosphooxymethyl)pyrimidine => 4-Amino-5-hydroxymethyl-2-methylpyrimidine diphosphate. ATP + 4-Amino-2-methyl-5-(phosphooxymethyl)pyrimidine <=> ADP + 4-Amino-5-hydroxymethyl-2-methylpyrimidine diphosphate (R04509, EC 2.7.4.7). Catalysed by hydroxymethylpyrimidine/phosphomethylpyrimidine kinase: thiD (K5L94_09135).
8. 4-Amino-5-hydroxymethyl-2-methylpyrimidine diphosphate + 2-(2-Carboxy-4-methylthiazol-5-yl)ethyl phosphate => Thiamin monophosphate. 4-Amino-5-hydroxymethyl-2-methylpyrimidine diphosphate + 2-(2-Carboxy-4-methylthiazol-5-yl)ethyl phosphate <=> Thiamin monophosphate + Diphosphate + CO2 (R10712, EC 2.5.1.3). Catalysed by thiamine-phosphate pyrophosphorylase: thiE (K5L94_18185).
9. Thiamin monophosphate => Thiamin diphosphate. ATP + Thiamin monophosphate <=> ADP + Thiamin diphosphate (R00617, EC 2.7.4.16). Catalysed by thiamine-monophosphate kinase: thiL (K5L94_03050).

Reaction sequence 9 (genes listed for only part of it)
1. Chorismate <=> 4-Hydroxybenzoate. Reaction R01302.
2. 4-Hydroxybenzoate + all-trans-Polyprenyl diphosphate => 4-Hydroxy-3-polyprenylbenzoate. all-trans-Polyprenyl diphosphate + 4-Hydroxybenzoate <=> 4-Hydroxy-3-polyprenylbenzoate + Diphosphate (R05000, EC 2.5.1.39). Catalysed by 4-hydroxybenzoate polyprenyltransferase: ubiA (K5L94_20840).
3. 4-Hydroxy-3-polyprenylbenzoate => 2-Polyprenylphenol. Reaction R04985.
4. 2-Polyprenylphenol => 2-Polyprenyl-6-hydroxyphenol. Reaction R08768.
5. 2-Polyprenyl-6-hydroxyphenol => 2-Polyprenyl-6-methoxyphenol. 2-Polyprenyl-6-hydroxyphenol + S-Adenosyl-L-methionine <=> 2-Polyprenyl-6-methoxyphenol + S-Adenosyl-L-homocysteine (R08769, EC 2.1.1.222). Catalysed by 2-polyprenyl-6-hydroxyphenyl methylase / 3-demethylubiquinone-9 3-methyltransferase: ubiG (K5L94_15335).
6. 2-Polyprenyl-6-methoxyphenol => 2-Methoxy-6-all-trans-polyprenyl-1,4-benzoquinol. 2-Polyprenyl-6-methoxyphenol + Oxygen <=> 2-Methoxy-6-all-trans-polyprenyl-1,4-benzoquinol + H2O (R12658, EC 1.14.13.-). Catalysed by 2-octaprenyl-6-methoxyphenol hydroxylase: ubiH (K5L94_03545).
7. 2-Methoxy-6-all-trans-polyprenyl-1,4-benzoquinol => 5-Methoxy-2-methyl-3-(all-trans-polyprenyl)benzene-1,4-diol. S-Adenosyl-L-methionine + 2-Methoxy-6-all-trans-polyprenyl-1,4-benzoquinol <=> S-Adenosyl-L-homocysteine + 5-Methoxy-2-methyl-3-(all-trans-polyprenyl)benzene-1,4-diol (R09737, EC 2.1.1.201). Catalysed by demethylmenaquinone methyltransferase / 2-methoxy-6-polyprenyl-1,4-benzoquinol methylase: ubiE (K5L94_19095).
8. 5-Methoxy-2-methyl-3-(all-trans-polyprenyl)benzene-1,4-diol => 3-Demethylubiquinol. Reaction R12067.
9. 3-Demethylubiquinol => Ubiquinol. S-Adenosyl-L-methionine + 3-Demethylubiquinol <=> S-Adenosyl-L-homocysteine + Ubiquinol (R12657, EC 2.1.1.64). Catalysed by 2-polyprenyl-6-hydroxyphenyl methylase / 3-demethylubiquinone-9 3-methyltransferase: ubiG.

Reaction sequence 10 (genes listed for only part of it)
1. D-Erythrose 4-phosphate <=> 4-Phospho-D-erythronate. Reaction R01825.
2. 4-Phospho-D-erythronate <=> 2-Oxo-3-hydroxy-4-phosphobutanoate. Reaction R04210.
3. 2-Oxo-3-hydroxy-4-phosphobutanoate <=> O-Phospho-4-hydroxy-L-threonine. O-Phospho-4-hydroxy-L-threonine + 2-Oxoglutarate <=> 2-Oxo-3-hydroxy-4-phosphobutanoate + L-Glutamate (R05085, EC 2.6.1.52). Catalysed by phosphoserine aminotransferase: serC (K5L94_14295).
4. O-Phospho-4-hydroxy-L-threonine => 2-Amino-3-oxo-4-phosphonooxybutyrate. O-Phospho-4-hydroxy-L-threonine + NAD+ <=> 2-Amino-3-oxo-4-phosphonooxybutyrate + NADH + H+ (R05681, EC 1.1.1.262). Catalysed by 4-hydroxythreonine-4-phosphate dehydrogenase: pdxA (K5L94_03515).
5. 2-Amino-3-oxo-4-phosphonooxybutyrate => 3-Amino-2-oxopropyl phosphate. 2-Amino-3-oxo-4-phosphonooxybutyrate <=> 3-Amino-2-oxopropyl phosphate + CO2 (R07406, EC 1.1.1.262). Catalysed by 4-hydroxythreonine-4-phosphate dehydrogenase: pdxA.
6. 3-Amino-2-oxopropyl phosphate => Pyridoxine phosphate. Reaction R05838.
7. Pyridoxine phosphate => Pyridoxal phosphate. Pyridoxine phosphate + Oxygen <=> Hydrogen peroxide + Pyridoxal phosphate (R00278, EC 1.4.3.5). Catalysed by pyridoxamine 5'-phosphate oxidase: pdxH (K5L94_16865).

Reaction sequence 11 (genes listed for only part of it)
1. UMP <=> UDP. ATP + UMP <=> ADP + UDP (R00158, EC 2.7.4.22). Catalysed by uridylate kinase: pyrH (K5L94_07045).
2. UDP <=> UTP. ATP + UDP <=> ADP + UTP (R00156, EC 2.7.4.6). Catalysed by nucleoside-diphosphate kinase: ndk.
3. UTP => CTP. Reaction R00571 or R00573.
4. CTP <=> CDP. ATP + CDP <=> ADP + CTP (R00570, EC 2.7.4.6). Catalysed by nucleoside-diphosphate kinase: ndk.

Reaction sequence 12 (genes listed for only part of it)
1. GTP => (8S)-3',8-Cyclo-7,8-dihydroguanosine 5'-triphosphate. GTP + S-Adenosyl-L-methionine + Reduced acceptor <=> (8S)-3',8-Cyclo-7,8-dihydroguanosine 5'-triphosphate + 5'-Deoxyadenosine + L-Methionine + Acceptor (R09394, EC 4.1.99.22). Catalysed by GTP 3',8-cyclase: moaA (K5L94_12950).
2. (8S)-3',8-Cyclo-7,8-dihydroguanosine 5'-triphosphate => Precursor Z. (8S)-3',8-Cyclo-7,8-dihydroguanosine 5'-triphosphate + H2O <=> Precursor Z + Diphosphate (R11372, EC 4.6.1.17). Catalysed by cyclic pyranopterin monophosphate synthase: moaCB (K5L94_12945).
3. Precursor Z => Molybdopterin. Precursor Z + 2 Thiocarboxy-[sulfur-carrier protein] <=> Molybdopterin + 2 Sulfur-carrier protein (R09395, EC 2.8.1.12). Catalysed by molybdopterin synthase catalytic subunit: K5L94_12930.
4. Molybdopterin => Adenylated molybdopterin. Reaction R09726.
5. Adenylated molybdopterin => Molybdoenzyme molybdenum cofactor. Reaction R09735.

Further reactions
  Demethylmenaquinol => Menaquinol. Demethylmenaquinol + S-Adenosyl-L-methionine <=> Menaquinol + S-Adenosyl-L-homocysteine (R09736, EC 2.1.1.163). Catalysed by demethylmenaquinone methyltransferase / 2-methoxy-6-polyprenyl-1,4-benzoquinol methylase: ubiE.
  Coproporphyrin III => Fe-coproporphyrin III. Fe-coproporphyrin III + 2 H+ <=> Coproporphyrin III + Fe2+ (R11329, EC 4.99.1.9). Catalysed by protoporphyrin/coproporphyrin ferrochelatase: hemH.
  3-Hydroxy-L-kynurenine => 3-Hydroxyanthranilate. 3-Hydroxy-L-kynurenine + H2O <=> 3-Hydroxyanthranilate + L-Alanine (R02668, EC 3.7.1.3). Catalysed by kynureninase: kynU (K5L94_14630).
  Quinolinate => Nicotinate D-ribonucleotide. Nicotinate D-ribonucleotide + Diphosphate + CO2 <=> Quinolinate + 5-Phospho-alpha-D-ribose 1-diphosphate (R03348, EC 2.4.2.19). Catalysed by nicotinate-nucleotide pyrophosphorylase (carboxylating): nadC (K5L94_07605).
  Nicotinate D-ribonucleotide => Deamino-NAD+. ATP + Nicotinate D-ribonucleotide <=> Diphosphate + Deamino-NAD+ (R03005, EC 2.7.7.18). Catalysed by nicotinate-nucleotide adenylyltransferase: nadD (K5L94_16245).
  7,8-Dihydroneopterin => 6-(Hydroxymethyl)-7,8-dihydropterin. 7,8-Dihydroneopterin <=> Glycolaldehyde + 6-(Hydroxymethyl)-7,8-dihydropterin (R03504, EC 4.1.2.25). Catalysed by 7,8-dihydroneopterin aldolase/epimerase/oxygenase: folB (K5L94_01740).
  6-(Hydroxymethyl)-7,8-dihydropterin => Dihydropteroate. 6-(Hydroxymethyl)-7,8-dihydropterin + 4-Aminobenzoate <=> Dihydropteroate + H2O (R03066, EC 2.5.1.15). Catalysed by dihydropteroate synthase: folP (K5L94_08950).
  6-Hydroxymethyl-7,8-dihydropterin diphosphate => Dihydropteroate. 6-Hydroxymethyl-7,8-dihydropterin diphosphate + 4-Aminobenzoate <=> Diphosphate + Dihydropteroate (R03067, EC 2.5.1.15). Catalysed by dihydropteroate synthase: folP.
  Dihydropteroate => Dihydrofolate. ATP + Dihydropteroate + L-Glutamate <=> ADP + Orthophosphate + Dihydrofolate (R02237, EC 6.3.2.12, 6.3.2.17). Catalysed by dihydrofolate synthase / folylpolyglutamate synthase: folC (K5L94_04185).
  D-Glucose 1-phosphate => UDP-glucose. UTP + D-Glucose 1-phosphate <=> Diphosphate + UDP-glucose (R00289, EC 2.7.7.9). Catalysed by UTP--glucose-1-phosphate uridylyltransferase: galU (K5L94_09860).
  Pantetheine 4'-phosphate => Dephospho-CoA. ATP + Pantetheine 4'-phosphate <=> Diphosphate + Dephospho-CoA (R03035, EC 2.7.7.3). Catalysed by pantetheine-phosphate adenylyltransferase: coaD (K5L94_09375).
  Thiamin monophosphate => Thiamine. Thiamin monophosphate + H2O <=> Thiamine + Orthophosphate (R02135, EC 3.1.3.1). Catalysed by alkaline phosphatase: K5L94_16145.
  L-Glutamine => Carbamoyl phosphate. 2 ATP + L-Glutamine + HCO3- + H2O <=> 2 ADP + Orthophosphate + L-Glutamate + Carbamoyl phosphate (R00575, EC 6.3.5.5). Catalysed by carbamoyl-phosphate synthase large subunit: carB (K5L94_10685); carbamoyl-phosphate synthase small subunit: carA (K5L94_10680).
  Orotate + 5-Phospho-alpha-D-ribose 1-diphosphate => Orotidine 5'-phosphate. Orotidine 5'-phosphate + Diphosphate <=> Orotate + 5-Phospho-alpha-D-ribose 1-diphosphate (R01870, EC 2.4.2.10). Catalysed by orotate phosphoribosyltransferase: pyrE (K5L94_01505).
  Orotidine 5'-phosphate => UMP. Orotidine 5'-phosphate <=> UMP + CO2 (R00965, EC 4.1.1.23). Catalysed by orotidine-5'-phosphate decarboxylase: pyrF (K5L94_00255).
  Dephospho-CoA => CoA. ATP + Dephospho-CoA <=> ADP + CoA (R00130, EC 2.7.1.24). Catalysed by dephospho-CoA kinase: coaE (K5L94_17595).
  8-Amino-7-(carboxyamino)nonanoate => Dethiobiotin. 8-Amino-7-(carboxyamino)nonanoate + ATP <=> Dethiobiotin + ADP + Orthophosphate (R12934, EC 6.3.3.3). Catalysed by dethiobiotin synthetase: bioD.
  5,10-Methylenetetrahydrofolate <=> 5,10-Methenyltetrahydrofolate. 5,10-Methylenetetrahydrofolate + NADP+ <=> 5,10-Methenyltetrahydrofolate + NADPH (R01220, EC 1.5.1.5). Catalysed by methylenetetrahydrofolate dehydrogenase (NADP+) / methenyltetrahydrofolate cyclohydrolase: folD (K5L94_09935).
  5,10-Methenyltetrahydrofolate <=> 10-Formyltetrahydrofolate. 5,10-Methenyltetrahydrofolate + H2O <=> 10-Formyltetrahydrofolate + H+ (R01655, EC 3.5.4.9). Catalysed by methylenetetrahydrofolate dehydrogenase (NADP+) / methenyltetrahydrofolate cyclohydrolase: folD.
  gamma-L-Glutamyl-L-cysteine => Glutathione. ATP + gamma-L-Glutamyl-L-cysteine + Glycine <=> ADP + Orthophosphate + Glutathione (R00497, EC 6.3.2.3). Catalysed by glutathione synthase: gshB (K5L94_17140).
  7,8-Dihydroneopterin 3'-triphosphate => 7,8-Dihydroneopterin. 7,8-Dihydroneopterin 3'-triphosphate + 3 H2O <=> 7,8-Dihydroneopterin + 3 Orthophosphate (R04620, EC 3.1.3.1). Catalysed by alkaline phosphatase: K5L94_16145.
  Phylloquinone => Phylloquinol. Phylloquinone + NADH + H+ <=> Phylloquinol + NAD+ (R03816, EC 1.6.5.2). Catalysed by NAD(P)H dehydrogenase (quinone): K5L94_10660; NAD(P)H dehydrogenase (quinone): wrbA (K5L94_03740).
  Heme => Heme O. Heme + H2O + trans,trans-Farnesyl diphosphate <=> Heme O + Diphosphate (R07411, EC 2.5.1.141). Catalysed by heme o synthase: cyoE (K5L94_01685).
  GTP => 7,8-Dihydroneopterin 3'-triphosphate. GTP + H2O <=> 7,8-Dihydroneopterin 3'-triphosphate + Formate (R00424, EC 3.5.4.16). Catalysed by GTP cyclohydrolase IA: folE (K5L94_21810).
  7,8-Dihydroneopterin 3'-triphosphate => 6-Pyruvoyltetrahydropterin. 7,8-Dihydroneopterin 3'-triphosphate <=> 6-Pyruvoyltetrahydropterin + Triphosphate (R04286, EC 4.2.3.12). Catalysed by 6-pyruvoyltetrahydropterin/6-carboxytetrahydropterin synthase: queD (K5L94_02390).
  4-Methyl-5-(2-phosphooxyethyl)thiazole + 4-Amino-5-hydroxymethyl-2-methylpyrimidine diphosphate => Thiamin monophosphate. 4-Amino-5-hydroxymethyl-2-methylpyrimidine diphosphate + 4-Methyl-5-(2-phosphooxyethyl)thiazole <=> Diphosphate + Thiamin monophosphate (R03223, EC 2.5.1.3). Catalysed by thiamine-phosphate pyrophosphorylase: thiE.
  Menaquinone => Menaquinol. Menaquinone + H+ + NADH <=> Menaquinol + NAD+ (R02964, EC 1.6.5.2). Catalysed by NAD(P)H dehydrogenase (quinone): K5L94_10660; NAD(P)H dehydrogenase (quinone): wrbA.
  Tetrahydrofolate <=> THF-L-glutamate. ATP + Tetrahydrofolate + L-Glutamate <=> ADP + Orthophosphate + THF-L-glutamate (R00942, EC 6.3.2.17). Catalysed by dihydrofolate synthase / folylpolyglutamate synthase: folC.
  UDP-glucuronate <=> UDP-D-galacturonate (R01385, EC 5.1.3.6). Catalysed by UDP-glucuronate 4-epimerase: K5L94_21540.
  4-Amino-5-hydroxymethyl-2-methylpyrimidine => 4-Amino-2-methyl-5-(phosphooxymethyl)pyrimidine. ATP + 4-Amino-5-hydroxymethyl-2-methylpyrimidine <=> ADP + 4-Amino-2-methyl-5-(phosphooxymethyl)pyrimidine (R03471, EC 2.7.1.49). Catalysed by hydroxymethylpyrimidine/phosphomethylpyrimidine kinase: thiD.
  Pyridoxal <=> Pyridoxal phosphate. ATP + Pyridoxal <=> ADP + Pyridoxal phosphate (R00174, EC 2.7.1.35). Catalysed by pyridoxine kinase: pdxY (K5L94_09615).
  L-Methionine => S-Adenosyl-L-methionine. Orthophosphate + Diphosphate + S-Adenosyl-L-methionine <=> ATP + L-Methionine + H2O (R00177, EC 2.5.1.6). Catalysed by S-adenosylmethionine synthetase: metK (K5L94_03340).
  Nicotinamide => Nicotinate. Nicotinamide + H2O <=> Nicotinate + Ammonia (R01268, EC 3.5.1.19). Catalysed by nicotinamidase/pyrazinamidase: pncA (K5L94_01080).
  Nicotinate => Nicotinate D-ribonucleotide. Nicotinate D-ribonucleotide + Diphosphate + ADP + Orthophosphate <=> Nicotinate + 5-Phospho-alpha-D-ribose 1-diphosphate + ATP + H2O + H+ (R01724, EC 6.3.4.21). Catalysed by nicotinate phosphoribosyltransferase: pncB (K5L94_02845).
  Pyridoxine <=> Pyridoxine phosphate. ATP + Pyridoxine <=> ADP + Pyridoxine phosphate (R01909, EC 2.7.1.35). Catalysed by pyridoxine kinase: pdxY.
  THF-polyglutamate <=> THF-polyglutamate. ATP + THF-polyglutamate(n) + L-Glutamate <=> ADP + Orthophosphate + THF-polyglutamate(n+1) (R04241, EC 6.3.2.17). Catalysed by dihydrofolate synthase / folylpolyglutamate synthase: folC.

Other genes on the map
  folK (K5L94_09195): 2-amino-4-hydroxy-6-hydroxymethyldihydropteridine diphosphokinase [K00950; EC 2.7.6.3]
  folK (K5L94_18950): 2-amino-4-hydroxy-6-hydroxymethyldihydropteridine diphosphokinase [K00950; EC 2.7.6.3]

This pathway is Biosynthesis of cofactors - Stenotrophomonas forensis.
KEGG pathway sfoe01240
Class: Pathway map

Modules complete in this genome
  Riboflavin biosynthesis, plants and bacteria, GTP => riboflavin/FMN/FAD (M00125)
  Adenine ribonucleotide biosynthesis, IMP => ADP,ATP (M00049)
  Pantothenate biosynthesis, valine/L-aspartate => pantothenate (M00119)
  Coenzyme A biosynthesis, pantothenate => CoA (M00120)
  Heme biosynthesis, plants and bacteria, glutamate => heme (M00121)
  Biotin biosynthesis, pimeloyl-ACP/CoA => biotin (M00123)
  Lipoic acid biosynthesis, plants and bacteria, octanoyl-ACP => dihydrolipoyl-E2/H (M00881)
